One subsystem of Lactobacillus rhamnosus strain 944_LRHA (Tjmoutinho/Lactobacillus), a genome-scale metabolic model of Lacticaseibacillus rhamnosus: 3 reactions and 3 genes.
The model file names no subsystems; reactions are grouped by the subsystem or pathway that their identifiers have in BiGG, VMH, KEGG or MetaCyc, so a group may be only a fragment of its pathway.

reaction | equation | compartment | EC | gene rule | PMID
(R)-Acetoin racemase | ACTN ⇌ (S)-Acetoin | cytosol | 5.1.2.4 | 47715__SBML_DOTuSBML_DOT__peg_._504 | -
rxn02527 | NADH + H+ + Butanal ⇌ NAD + n-Butanol | cytosol | 1.1.1.- | 47715__SBML_DOTuSBML_DOT__peg_._1251 | -
Acetoacetate:CoA ligase (AMP-forming) | ATP + CoA + Acetoacetate → PPi + AMP + H+ + Acetoacetyl-CoA | cytosol | 6.2.1.16 | 47715__SBML_DOTuSBML_DOT__peg_._2438 | -

Subsystem: Butanoate metabolism